nodulatedPlant (diCenzo-Lab/011_2023_Soybean_FBA), a genome-scale metabolic model of an organism or community that the file does not name: subsystems with one or two reactions
The model file names no subsystems; reactions are grouped by the subsystem or pathway that their identifiers have in BiGG, VMH, KEGG or MetaCyc, so a group may be only a fragment of its pathway.

bja00072 bja00280 bja00310 bja00380 bja00620 bja00630 bja00640 bja00650
1. Bacteroid_ACACT1r
   2 Bacteroid_accoa ⇌ Bacteroid_aacoa + Bacteroid_coa  (cytosol)
   Genes: Bacteroid_bll0226 or Bacteroid_bll2936 or Bacteroid_bll3949 or Bacteroid_bll5335 or Bacteroid_bll6176 or Bacteroid_bll7400 or Bacteroid_bll7819 or Bacteroid_blr1159 or Bacteroid_blr2427 or Bacteroid_blr3724 or Bacteroid_blr3924 or Bacteroid_blr7806

bja00290 bja00650
1. Bacteroid_ACLS
   Bacteroid_h + 2 Bacteroid_pyr → Bacteroid_alac__S + Bacteroid_co2  (cytosol)
   Genes: (Bacteroid_bll2965 or Bacteroid_bll6503 or Bacteroid_bll6813 or Bacteroid_bll7231 or Bacteroid_blr4023) and Bacteroid_bll6501

bja00310
1. Bacteroid_ACOAD1
   Bacteroid_b2coa + Bacteroid_h + Bacteroid_nadh → Bacteroid_btcoa + Bacteroid_nad  (cytosol)
   Genes: Bacteroid_bll3855 or Bacteroid_bll5455 or Bacteroid_blr3448 or Bacteroid_blr3955

bja00473
1. Bacteroid_ALAR
   Bacteroid_ala__L ⇌ Bacteroid_ala__D  (cytosol)
   Genes: Bacteroid_bll4070
2. Bacteroid_ALATA_D
   Bacteroid_akg + Bacteroid_ala__D ⇌ Bacteroid_glu__D + Bacteroid_pyr  (cytosol)
   Genes: Bacteroid_bll7596

bja00030 bja00051
1. Bacteroid_BFBP
   Bacteroid_fdp_B + Bacteroid_h2o → Bacteroid_f6p_B + Bacteroid_h + Bacteroid_pi  (cytosol)
   Genes: Bacteroid_bll2851 or Bacteroid_blr2581 or Bacteroid_blr4363
2. Bacteroid_FBAf
   Bacteroid_fdp_B ⇌ Bacteroid_dhap + Bacteroid_g3p + Bacteroid_h  (cytosol)
   Genes: Bacteroid_bll1520 or Bacteroid_bll1521 or Bacteroid_bll2851 or Bacteroid_blr2584

bja00410 bja00770
1. Bacteroid_DHPM1
   Bacteroid_56dura + Bacteroid_h2o → Bacteroid_cala + Bacteroid_h  (cytosol)
   Genes: Bacteroid_blr3295 or Bacteroid_blr3333 or Bacteroid_blr7615
2. Bacteroid_UPPN
   Bacteroid_cala + Bacteroid_h2o + 2 Bacteroid_h → Bacteroid_ala_B + Bacteroid_co2 + Bacteroid_nh3  (cytosol)
   Genes: Bacteroid_bll2919 or Bacteroid_blr6249

bja00310 bja00380 bja00650
1. Bacteroid_ECOAH1
   Bacteroid_3hbcoa ⇌ Bacteroid_b2coa + Bacteroid_h2o  (cytosol)
   Genes: (Bacteroid_bll3036 or Bacteroid_blr3445 or Bacteroid_blr3956 or Bacteroid_blr7268) or (Bacteroid_blr1160 or Bacteroid_blr2428)
2. Bacteroid_HACD1
   Bacteroid_3hbcoa + Bacteroid_nad ⇌ Bacteroid_aacoa + Bacteroid_h + Bacteroid_nadh  (cytosol)
   Genes: Bacteroid_bll7821 or (Bacteroid_blr1160 or Bacteroid_blr2428)

bja00330 bja00910
1. Bacteroid_GDH1
   Bacteroid_glu__L + Bacteroid_h2o + Bacteroid_nad ⇌ Bacteroid_akg + Bacteroid_h + Bacteroid_nadh + Bacteroid_nh3  (cytosol)
   Genes: Bacteroid_blr7995
2. Bacteroid_GLNS
   Bacteroid_atp + Bacteroid_glu__L + Bacteroid_nh3 → Bacteroid_adp + Bacteroid_gln__L + Bacteroid_h + Bacteroid_pi  (cytosol)
   Genes: Bacteroid_bll1069 or Bacteroid_blr2084 or Bacteroid_blr4169 or Bacteroid_blr4835 or Bacteroid_blr4949

bja00670 bja00680
1. Bacteroid_GHMT2
   Bacteroid_gly + Bacteroid_h2o + Bacteroid_mlthf ⇌ Bacteroid_ser__L + Bacteroid_thf  (cytosol)
   Genes: Bacteroid_bll5033

bja00330 bja00471 bja00910
1. Bacteroid_GLUN
   Bacteroid_gln__L + Bacteroid_h2o → Bacteroid_glu__L + Bacteroid_nh3  (cytosol)
   Genes: Bacteroid_bll3935 or Bacteroid_bll4798

bja00471
1. Bacteroid_GLUR
   Bacteroid_glu__L ⇌ Bacteroid_glu__D  (cytosol)
   Genes: Bacteroid_blr5702

bja00630 bja00680
1. Bacteroid_GLYD
   Bacteroid_h + Bacteroid_hpyr + Bacteroid_nadh ⇌ Bacteroid_glyc__R + Bacteroid_nad  (cytosol)
   Genes: (Bacteroid_bll6710 or Bacteroid_blr7172) or Bacteroid_blr7830

bja00280 bja00650
1. Bacteroid_HMGL
   Bacteroid_hmgcoa ⇌ Bacteroid_acac + Bacteroid_accoa + Bacteroid_h  (cytosol)
   Genes: Bacteroid_bll6364 or Bacteroid_blr0698 or Bacteroid_blr4422

bja00620 bja00630 bja00680 bja00710
1. Bacteroid_MDH
   Bacteroid_mal__L + Bacteroid_nad ⇌ Bacteroid_h + Bacteroid_nadh + Bacteroid_oaa  (cytosol)
   Genes: Bacteroid_bll0456

bja00630 bja00640
1. Bacteroid_MMM
   Bacteroid_mmcoa__R ⇌ Bacteroid_h + Bacteroid_succoa  (cytosol)
   Genes: Bacteroid_bll3054 or Bacteroid_bll3056
2. Bacteroid_PPCOAC
   Bacteroid_atp + Bacteroid_hco3 + Bacteroid_ppcoa → Bacteroid_adp + Bacteroid_h + Bacteroid_mmcoa__S + Bacteroid_pi  (cytosol)
   Genes: Bacteroid_bll5267 and Bacteroid_bll5356

bja00720
1. Bacteroid_MTHFR2
   2 Bacteroid_h + Bacteroid_mlthf + Bacteroid_nadh → Bacteroid_5mthf + Bacteroid_nad  (cytosol)
   Genes: Bacteroid_bll1419

bja00030 bja00051 bja00680
1. Bacteroid_PFK
   Bacteroid_atp + Bacteroid_f6p_B → Bacteroid_adp + Bacteroid_fdp_B  (cytosol)
   Genes: Bacteroid_bll2850 or Bacteroid_blr4659

bja00030 bja00500 bja00520
1. Bacteroid_PGI
   Bacteroid_g6p_A ⇌ Bacteroid_f6p_B  (cytosol)
   Genes: Bacteroid_blr6758

bja00680 bja00710 bja00720
1. Bacteroid_PPC
   Bacteroid_co2 + Bacteroid_h2o + Bacteroid_pep → Bacteroid_h + Bacteroid_oaa + Bacteroid_pi  (cytosol)
   Genes: Bacteroid_blr2955

bja00020 bja00620 bja00710
1. Bacteroid_PPCK
   Bacteroid_atp + Bacteroid_oaa → Bacteroid_adp + Bacteroid_co2 + Bacteroid_pep  (cytosol)
   Genes: Bacteroid_bll8141

bja00230 bja00620 bja00710
1. Bacteroid_PYK
   Bacteroid_atp + Bacteroid_pyr → Bacteroid_adp + Bacteroid_h + Bacteroid_pep  (cytosol)
   Genes: Bacteroid_blr7138

bja00040 bja00710
1. Bacteroid_RPE
   Bacteroid_ru5p__D ⇌ Bacteroid_xu5p__D  (cytosol)
   Genes: Bacteroid_blr2588 or Bacteroid_blr5680

bja00780
1. Bacteroid_SCYSDS
   Bacteroid_cys__L + Bacteroid_sufse → Bacteroid_ala__L + Bacteroid_sufsesh  (cytosol)

bja00350 bja00650
1. Bacteroid_SSALx
   Bacteroid_h2o + Bacteroid_nad + Bacteroid_sucsal → 2 Bacteroid_h + Bacteroid_nadh + Bacteroid_succ  (cytosol)
   Genes: Bacteroid_bll3998 or Bacteroid_blr0807
2. Bacteroid_SSALy
   Bacteroid_h2o + Bacteroid_nadp + Bacteroid_sucsal → 2 Bacteroid_h + Bacteroid_nadph + Bacteroid_succ  (cytosol)
   Genes: Bacteroid_bll3998 or Bacteroid_blr0807

bja00051  bja00710
1. Bacteroid_TPI
   Bacteroid_g3p ⇌ Bacteroid_dhap + Bacteroid_h  (cytosol)
   Genes: Bacteroid_bll4807

bja00290 bja00770
1. Bacteroid_VALTA
   Bacteroid_akg + Bacteroid_val__L ⇌ Bacteroid_3mob + Bacteroid_glu__L  (cytosol)
   Genes: Bacteroid_bll0229 or Bacteroid_bll6278 or Bacteroid_bll7459